A KEGG organism pathway
Organism: Escherichia coli O104:H4 2011C-3493 (EAEC) (Prokaryotes > Bacteria > Enterobacteria > Escherichia)
Projected from a reference pathway through KEGG orthologs, so not all of it need apply to this organism.

Genes
* gapA (O3K_11065): glyceraldehyde-3-phosphate dehydrogenase A [K00134; EC 1.2.1.12]
* O3K_13415: glyceraldehyde-3-phosphate dehydrogenase [K00134; EC 1.2.1.12]
* O3K_05205: type III secretion protein EprI [K03221]
* O3K_16135: Shiga toxin 2 subunit A [K11006]
* O3K_16130: Shiga toxin 2 subunit B [K11007]
* O3K_05210: type III secretion protein EprJ [K22487]

Name of this pathway: Pathogenic Escherichia coli infection - Escherichia coli O104:H4 2011C-3493 (EAEC)
KEGG pathway esl05130
Class: Human Diseases > Infectious disease: bacterial

Modules complete in this genome
* EHEC pathogenicity signature, Shiga toxin (M00363)
